Pathway: Pentose and glucuronate interconversions - Saccharolobus solfataricus SULA
KEGG pathway ssoa00040
Organism: Saccharolobus solfataricus SULA (Prokaryotes > Archaea > Thermoproteota > Saccharolobus)
Derived from the reference map by orthology, which does not show that the pathway is active here.
Class: Metabolism > Carbohydrate metabolism

Reactions
* beta-D-Glucuronoside => D-Glucuronate. H2O + beta-D-Glucuronoside <=> D-Glucuronate + Alcohol (R01478, EC 3.2.1.31). Catalysed by beta-glucuronidase: SULA_0815.
* Xylitol <=> D-Xylulose. Xylitol + NAD+ <=> D-Xylulose + NADH + H+ (R01896, EC 1.1.1.14). Catalysed by L-iditol 2-dehydrogenase: SULA_1003.
* 2-Dehydro-3-deoxy-D-xylonate => 2,5-Dioxopentanoate. 2-Dehydro-3-deoxy-D-xylonate <=> 2,5-Dioxopentanoate + H2O (R09186, EC 4.2.1.141). Catalysed by 2-dehydro-3-deoxy-D-arabinonate dehydratase: SULA_0896.
* 2,5-Dioxopentanoate => 2-Oxoglutarate. 2,5-Dioxopentanoate + NADP+ + H2O <=> 2-Oxoglutarate + NADPH + H+ (R00264, EC 1.2.1.26). Catalysed by 2,5-dioxopentanoate dehydrogenase: SULA_0895.
